Cardiolipin Biosynthesis CL(i-14:0/a-17:0/i-13:0/a-25:0) (SMP0061559, PW062511)

Organism: Homo sapiens
Category: Disease

Summary
Cardiolipin (CL) is an important component of the inner mitochondrial membrane where it constitutes about 20% of the total lipid composition. It is essential for the optimal function of numerous enzymes that are involved in mitochondrial energy metabolism. (Wikipedia) Cardiolipin biosynthesis occurs mainly in the mitochondria, but there also exists an alternative synthesis route for CDP-diacylglycerol that takes place in the endoplasmic reticulum. This second route may supplement this pathway. All membrane-localized enzymes are coloured dark green in the image. First, dihydroxyacetone phosphate (or glycerone phosphate) from glycolysis is used by the cytosolic enzyme glycerol-3-phosphate dehydrogenase [NAD(+)] to synthesize sn-glycerol 3-phosphate. Second, the mitochondrial outer membrane enzyme glycerol-3-phosphate acyltransferase esterifies an acyl-group to the sn-1 position of sn-glycerol 3-phosphate to form 1-acyl-sn-glycerol 3-phosphate (lysophosphatidic acid or LPA). Third, the enzyme 1-acyl-sn-glycerol-3-phosphate acyltransferase converts LPA into phosphatidic acid (PA or 1,2-diacyl-sn-glycerol 3-phosphate) by esterifying an acyl-group to the sn-2 position of the glycerol backbone. PA is then transferred to the inner mitochondrial membrane to continue cardiolipin synthesis. Fourth, magnesium-dependent phosphatidate cytidylyltransferase catalyzes the conversion of PA into CDP-diacylglycerol. Fifth, CDP-diacylglycerol--glycerol-3-phosphate 3-phosphatidyltransferase synthesizes phosphatidylglycerophosphate (PGP). Sixth, phosphatidylglycerophosphatase and protein-tyrosine phosphatase dephosphorylates PGP to form phosphatidylglycerol (PG). Last, cardiolipin synthase catalyzes the synthesis of cardiolipin by transferring a phosphatidyl group from a second CDP-diacylglycerol to PG. It requires a divalent metal cation cofactor. Newly synthesized cardiolipins undergo remodeling, a process carried out by the enzyme tafazzin. A mutated tafazzin gene disrupts this post-synthetic remodeling and causes Barth syndrome (BTHS), an X-linked human disease (PMID: 16973164). BTHS patients seem to lack acyl specificity and consequently, many potential cardiolipin species can exist (PMID: 16226238).

Proteins
Phosphatidate cytidylyltransferase 2 (CDS2, O95674); Cardiolipin synthase (CRLS1, Q9UJA2); CDP-diacylglycerol--glycerol-3-phosphate 3-phosphatidyltransferase, mitochondrial (PGS1, Q32NB8); Glycerol-3-phosphate acyltransferase 1, mitochondrial (GPAM, Q9HCL2); Glycerol-3-phosphate dehydrogenase [NAD(+)], cytoplasmic (GPD1, P21695); Phosphatidylglycerophosphatase and protein-tyrosine phosphatase 1 (PTPMT1, Q8WUK0); 1-acyl-sn-glycerol-3-phosphate acyltransferase epsilon (AGPAT5, Q9NUQ2)

Metabolites
Anteisoheptadecanoyl-CoA; CDP-DG(i-13:0/a-25:0); CDP-DG(i-14:0/a-17:0); CL(i-14:0/a-17:0/i-13:0/a-25:0); Coenzyme A; Cytidine monophosphate; Cytidine triphosphate; Dihydroxyacetone phosphate; Glycerol 3-phosphate; Hydrogen Ion; Isotetradecanoyl-CoA; LPA(i-14:0/0:0); NAD; NADH; PA(i-14:0/a-17:0); PG(i-14:0/a-17:0); PGP(i-14:0/a-17:0); Phosphate; Pyrophosphate; Water

Reactions
1. NADH + Dihydroxyacetone phosphate + Hydrogen Ion => NAD + Glycerol 3-phosphate; enzyme: Glycerol-3-phosphate dehydrogenase [NAD(+)], cytoplasmic (GPD1)
2. Isotetradecanoyl-CoA + Glycerol 3-phosphate => Coenzyme A + LPA(i-14:0/0:0); enzyme: Glycerol-3-phosphate acyltransferase 1, mitochondrial (GPAM)
3. LPA(i-14:0/0:0) + Anteisoheptadecanoyl-CoA => Coenzyme A + PA(i-14:0/a-17:0); enzyme: 1-acyl-sn-glycerol-3-phosphate acyltransferase epsilon (AGPAT5)
4. PA(i-14:0/a-17:0) + Cytidine triphosphate => CDP-DG(i-14:0/a-17:0) + Pyrophosphate; enzyme: Phosphatidate cytidylyltransferase 2 (CDS2); EC 2.7.7.41
5. CDP-DG(i-14:0/a-17:0) + Glycerol 3-phosphate => Cytidine monophosphate + PGP(i-14:0/a-17:0); enzyme: CDP-diacylglycerol--glycerol-3-phosphate 3-phosphatidyltransferase, mitochondrial (PGS1); EC 2.7.8.5
6. Water + PGP(i-14:0/a-17:0) => PG(i-14:0/a-17:0) + Phosphate; enzyme: Phosphatidylglycerophosphatase and protein-tyrosine phosphatase 1 (PTPMT1)
7. PG(i-14:0/a-17:0) + CDP-DG(i-13:0/a-25:0) => Cytidine monophosphate + CL(i-14:0/a-17:0/i-13:0/a-25:0); enzyme: Cardiolipin synthase (CRLS1)

Linked pathways
Glycolysis via Dihydroxyacetone phosphate

References
PMID 16678169, PMID 21173190, PMID 22409430, PMID 18238778, PMID 16460752, PMID 24549054, PMID 7772607, PMID 14702039, PMID 17974005